One subsystem of Latilactobacillus_curvatus_ELA214060_testmultiplegenomes (TheMEMOLab/SalmonMicrobialGenomeAtlas_SMGA), a genome-scale metabolic model of Latilactobacillus curvatus: 31 reactions and 28 genes.

- H2O + Salicin 6-phosphate → 2-(Hydroxymethyl)phenol + D-Glucose 6-phosphate in the cytosol. 6-phospho-beta-glucosidase (EC 3.2.1.86), encoded by Latilactobacillus_curvatus_ELA214060__testmultiplegenomes.RAST.CDS.1613 or Latilactobacillus_curvatus_ELA214060__testmultiplegenomes.RAST.CDS.1589 or Latilactobacillus_curvatus_ELA214060__testmultiplegenomes.RAST.CDS.267 or Latilactobacillus_curvatus_ELA214060__testmultiplegenomes.RAST.CDS.1612 or Latilactobacillus_curvatus_ELA214060__testmultiplegenomes.RAST.CDS.665 or Latilactobacillus_curvatus_ELA214060__testmultiplegenomes.RAST.CDS.1614.
- D-Glucose 6-phosphate ⇌ D-Fructose 6-phosphate in the cytosol. Glucose-6-Phosphate Isomerase (EC 5.3.1.9), encoded by Latilactobacillus_curvatus_ELA214060__testmultiplegenomes.RAST.CDS.891.
- beta-D-glucose 6-phosphate ⇌ D-Fructose 6-phosphate in the cytosol. beta-D-Glucose 6-phosphate ketol-isomerase (EC 5.3.1.9), encoded by Latilactobacillus_curvatus_ELA214060__testmultiplegenomes.RAST.CDS.891.
- ATP + D-Fructose 6-phosphate → ADP + D-Fructose 1,6-bisphosphate + H+ in the cytosol. Phosphofructokinase (EC 2.7.1.11), encoded by Latilactobacillus_curvatus_ELA214060__testmultiplegenomes.RAST.CDS.539.
- D-Fructose 1,6-bisphosphate ⇌ Dihydroxyacetone phosphate + Glyceraldehyde 3-phosphate in the cytosol. Fructose-Bisphosphate Aldolase (EC 4.1.2.13), encoded by Latilactobacillus_curvatus_ELA214060__testmultiplegenomes.RAST.CDS.264.
- Dihydroxyacetone phosphate ⇌ Glyceraldehyde 3-phosphate in the cytosol. Triose-Phosphate Isomerase (EC 5.3.1.1), encoded by Latilactobacillus_curvatus_ELA214060__testmultiplegenomes.RAST.CDS.1377.
- Glyceraldehyde 3-phosphate + NAD+ + phosphate ⇌ 3-Phospho-D-glyceroyl phosphate + H+ + NADH in the cytosol. Glyceraldehyde-3-Phosphate Dehydrogenase (EC 1.2.1.12, 1.2.1.59), encoded by Latilactobacillus_curvatus_ELA214060__testmultiplegenomes.RAST.CDS.1375.
- 3-Phospho-D-glyceroyl phosphate + H2O → 3-Phospho-D-glycerate + H+ + phosphate in the cytosol. Acylphosphatase (EC 3.6.1.7), encoded by Latilactobacillus_curvatus_ELA214060__testmultiplegenomes.RAST.CDS.628.
- 3-Phospho-D-glycerate + ATP ⇌ 3-Phospho-D-glyceroyl phosphate + ADP in the cytosol. Phosphoglycerate Kinase (EC 2.7.2.3), encoded by Latilactobacillus_curvatus_ELA214060__testmultiplegenomes.RAST.CDS.1376.
- D-Glycerate 2-phosphate ⇌ 3-Phospho-D-glycerate in the cytosol. Phosphoglycerate Mutase (EC 5.4.2.1, 5.4.2.11, 5.4.2.12), encoded by Latilactobacillus_curvatus_ELA214060__testmultiplegenomes.RAST.CDS.1646 or Latilactobacillus_curvatus_ELA214060__testmultiplegenomes.RAST.CDS.233.
- D-Fructose 1,6-bisphosphate + H2O → D-Fructose 6-phosphate + phosphate in the cytosol. Fructose-Bisphosphatase (EC 3.1.3.11), encoded by Latilactobacillus_curvatus_ELA214060__testmultiplegenomes.RAST.CDS.1299.
- H2O + Salicin 6-phosphate → 2-(Hydroxymethyl)phenol + beta-D-glucose 6-phosphate in the cytosol. Salicin 6 phosphate glucohydrolase, encoded by Latilactobacillus_curvatus_ELA214060__testmultiplegenomes.RAST.CDS.1612 or Latilactobacillus_curvatus_ELA214060__testmultiplegenomes.RAST.CDS.267 or Latilactobacillus_curvatus_ELA214060__testmultiplegenomes.RAST.CDS.665 or Latilactobacillus_curvatus_ELA214060__testmultiplegenomes.RAST.CDS.1614 or Latilactobacillus_curvatus_ELA214060__testmultiplegenomes.RAST.CDS.1613 or Latilactobacillus_curvatus_ELA214060__testmultiplegenomes.RAST.CDS.1589.
- beta D-Glucose 1-phosphate ⇌ beta-D-glucose 6-phosphate in the cytosol. phosphoglucomutase, encoded by Latilactobacillus_curvatus_ELA214060__testmultiplegenomes.RAST.CDS.1356 or Latilactobacillus_curvatus_ELA214060__testmultiplegenomes.RAST.CDS.1759.
- Arbutin 6-phosphate + H2O → D-Glucose 6-phosphate + Hydroquinone in the cytosol. Arbutin 6-phosphate glucohydrolase (EC 3.2.1.86), encoded by Latilactobacillus_curvatus_ELA214060__testmultiplegenomes.RAST.CDS.1589 or Latilactobacillus_curvatus_ELA214060__testmultiplegenomes.RAST.CDS.1613 or Latilactobacillus_curvatus_ELA214060__testmultiplegenomes.RAST.CDS.1614 or Latilactobacillus_curvatus_ELA214060__testmultiplegenomes.RAST.CDS.1612 or Latilactobacillus_curvatus_ELA214060__testmultiplegenomes.RAST.CDS.665 or Latilactobacillus_curvatus_ELA214060__testmultiplegenomes.RAST.CDS.267.
- Arbutin 6-phosphate + H2O → beta-D-glucose 6-phosphate + Hydroquinone in the cytosol. Arbutin 6-phosphate glucohydrolase, encoded by Latilactobacillus_curvatus_ELA214060__testmultiplegenomes.RAST.CDS.267 or Latilactobacillus_curvatus_ELA214060__testmultiplegenomes.RAST.CDS.1612 or Latilactobacillus_curvatus_ELA214060__testmultiplegenomes.RAST.CDS.665 or Latilactobacillus_curvatus_ELA214060__testmultiplegenomes.RAST.CDS.1614 or Latilactobacillus_curvatus_ELA214060__testmultiplegenomes.RAST.CDS.1613 or Latilactobacillus_curvatus_ELA214060__testmultiplegenomes.RAST.CDS.1589.
- Ethanol + NAD+ ⇌ Acetaldehyde + H+ + NADH in the cytosol. alcohol dehydrogenase (ethanol) (EC 1.1.1.1, 1.1.1.71), encoded by Latilactobacillus_curvatus_ELA214060__testmultiplegenomes.RAST.CDS.1707 or Latilactobacillus_curvatus_ELA214060__testmultiplegenomes.RAST.CDS.138.
- 6-Phospho-beta-D-glucosyl-(1,4)-D-glucose + H2O → D-Glucose 6-phosphate + D-glucose in the cytosol. 6-phospho-beta-glucosidase, encoded by Latilactobacillus_curvatus_ELA214060__testmultiplegenomes.RAST.CDS.1613 or Latilactobacillus_curvatus_ELA214060__testmultiplegenomes.RAST.CDS.1589 or Latilactobacillus_curvatus_ELA214060__testmultiplegenomes.RAST.CDS.1612 or Latilactobacillus_curvatus_ELA214060__testmultiplegenomes.RAST.CDS.267 or Latilactobacillus_curvatus_ELA214060__testmultiplegenomes.RAST.CDS.665 or Latilactobacillus_curvatus_ELA214060__testmultiplegenomes.RAST.CDS.1614.
- beta D-glucose ⇌ D-glucose in the cytosol. aldose 1-epimerase (glucose), reversible, encoded by Latilactobacillus_curvatus_ELA214060__testmultiplegenomes.RAST.CDS.1796.
- ATP + D-glucose → ADP + D-Glucose 6-phosphate + H+ in the cytosol. Hexokinase (D-Glucose:ATP) (EC 2.7.1.1, 2.7.1.2), encoded by Latilactobacillus_curvatus_ELA214060__testmultiplegenomes.RAST.CDS.580.
- D-Glycerate 2-phosphate ⇌ H2O + Phosphoenolpyruvate in the cytosol. Enolase (EC 4.2.1.11), encoded by Latilactobacillus_curvatus_ELA214060__testmultiplegenomes.RAST.CDS.1378.
- ADP + H+ + Phosphoenolpyruvate → ATP + Pyruvate in the cytosol. Pyruvate Kinase (EC 2.7.1.40), encoded by Latilactobacillus_curvatus_ELA214060__testmultiplegenomes.RAST.CDS.538.
- L-lactate + NAD+ ⇌ H+ + NADH + Pyruvate in the cytosol. L-Lactate Dehydrogenase (EC 1.1.1.27), encoded by Latilactobacillus_curvatus_ELA214060__testmultiplegenomes.RAST.CDS.429.
- GDP + H+ + Phosphoenolpyruvate → GTP + Pyruvate in the cytosol. GTP:Pyruvate O2-Phosphotransferase, encoded by Latilactobacillus_curvatus_ELA214060__testmultiplegenomes.RAST.CDS.538.
- CDP + H+ + Phosphoenolpyruvate → CTP + Pyruvate in the cytosol. CTP:Pyruvate O2-Phosphotransferase, encoded by Latilactobacillus_curvatus_ELA214060__testmultiplegenomes.RAST.CDS.538.
- H+ + Phosphoenolpyruvate + UDP → Pyruvate + UTP in the cytosol. UTP:Pyruvate O2-Phosphotransferase, encoded by Latilactobacillus_curvatus_ELA214060__testmultiplegenomes.RAST.CDS.538.
- dADP + H+ + Phosphoenolpyruvate → dATP + Pyruvate in the cytosol. DATP:Pyruvate O2-Phosphotransferase (EC 2.7.1.40), encoded by Latilactobacillus_curvatus_ELA214060__testmultiplegenomes.RAST.CDS.538.
- dGDP + H+ + Phosphoenolpyruvate → dGTP + Pyruvate in the cytosol. DATP:Pyruvate O2-Phosphotransferase, encoded by Latilactobacillus_curvatus_ELA214060__testmultiplegenomes.RAST.CDS.538.
- ATP + D-Fructose 1-phosphate → ADP + D-Fructose 1,6-bisphosphate + H+ in the cytosol. fructose-1-phosphate kinase (EC 2.7.1.56), encoded by Latilactobacillus_curvatus_ELA214060__testmultiplegenomes.RAST.CDS.1630.
- S-Acetyldihydrolipoamide + CoA ⇌ Acetyl-CoA + dihydrolipoamide in the cytosol. pyruvate dehydrogenase (dihydrolipoamide) reversible (EC 2.3.1.12, 2.3.1.168), encoded by Latilactobacillus_curvatus_ELA214060__testmultiplegenomes.RAST.CDS.1005.
- dihydrolipoamide + NAD+ → H+ + lipoamide + NADH in the cytosol. pyruvate dehydrogenase (dihydrolipoamide dehydrogenase), encoded by Latilactobacillus_curvatus_ELA214060__testmultiplegenomes.RAST.CDS.1004.
- ATP + D-Tagatose 6-phosphate → ADP + H+ + D-Tagatose 1,6-biphosphate in the cytosol. Phosphofructokinase (EC 2.7.1.11, 2.7.1.144, 2.7.1.56), encoded by Latilactobacillus_curvatus_ELA214060__testmultiplegenomes.RAST.CDS.539.

Genes: Latilactobacillus_curvatus_ELA214060__testmultiplegenomes.RAST.CDS.1613, Latilactobacillus_curvatus_ELA214060__testmultiplegenomes.RAST.CDS.1589, Latilactobacillus_curvatus_ELA214060__testmultiplegenomes.RAST.CDS.267, Latilactobacillus_curvatus_ELA214060__testmultiplegenomes.RAST.CDS.1612, Latilactobacillus_curvatus_ELA214060__testmultiplegenomes.RAST.CDS.665, Latilactobacillus_curvatus_ELA214060__testmultiplegenomes.RAST.CDS.1614, Latilactobacillus_curvatus_ELA214060__testmultiplegenomes.RAST.CDS.628, Latilactobacillus_curvatus_ELA214060__testmultiplegenomes.RAST.CDS.1707, Latilactobacillus_curvatus_ELA214060__testmultiplegenomes.RAST.CDS.138, Latilactobacillus_curvatus_ELA214060__testmultiplegenomes.RAST.CDS.1378, Latilactobacillus_curvatus_ELA214060__testmultiplegenomes.RAST.CDS.264, Latilactobacillus_curvatus_ELA214060__testmultiplegenomes.RAST.CDS.1299, Latilactobacillus_curvatus_ELA214060__testmultiplegenomes.RAST.CDS.1630, Latilactobacillus_curvatus_ELA214060__testmultiplegenomes.RAST.CDS.891, Latilactobacillus_curvatus_ELA214060__testmultiplegenomes.RAST.CDS.1796, Latilactobacillus_curvatus_ELA214060__testmultiplegenomes.RAST.CDS.1375, Latilactobacillus_curvatus_ELA214060__testmultiplegenomes.RAST.CDS.580, Latilactobacillus_curvatus_ELA214060__testmultiplegenomes.RAST.CDS.429, Latilactobacillus_curvatus_ELA214060__testmultiplegenomes.RAST.CDS.1005, Latilactobacillus_curvatus_ELA214060__testmultiplegenomes.RAST.CDS.1004, Latilactobacillus_curvatus_ELA214060__testmultiplegenomes.RAST.CDS.539, Latilactobacillus_curvatus_ELA214060__testmultiplegenomes.RAST.CDS.1376, Latilactobacillus_curvatus_ELA214060__testmultiplegenomes.RAST.CDS.1646, Latilactobacillus_curvatus_ELA214060__testmultiplegenomes.RAST.CDS.233, Latilactobacillus_curvatus_ELA214060__testmultiplegenomes.RAST.CDS.1356, Latilactobacillus_curvatus_ELA214060__testmultiplegenomes.RAST.CDS.1759, Latilactobacillus_curvatus_ELA214060__testmultiplegenomes.RAST.CDS.538, Latilactobacillus_curvatus_ELA214060__testmultiplegenomes.RAST.CDS.1377

Subsystem: Glycolysis/gluconeogenesis